reconC (gabrielatof/MCF7-Fn-MetabolicModel): genome-scale metabolic model of Homo sapiens
File ModelB.xml in the GitHub repository gabrielatof/MCF7-Fn-MetabolicModel.

The model has 742 reactions, 616 metabolites and 465 genes. Metabolites by compartment: cytoplasm 269, extracellular space 163, mitochondrion 101, endoplasmic reticulum 42, nucleus 18, peroxisome 12, lysosome 10, mitochondrial intermembrane space 1.

Subsystems (reactions, genes):
- Transport, extracellular: 103, 61
- Exchange and demand reactions: 81, 0
- Exchange/demand reaction: 80, 0
- Transport, mitochondrial: 67, 13
- Reactions with no subsystem: 61, 25
- Nucleotide interconversion: 31, 27
- Cholesterol metabolism: 27, 20
- Transport, endoplasmic reticular: 25, 0
- Valine, leucine, and isoleucine metabolism: 17, 16
- Folate metabolism: 14, 9
- Transport, nuclear: 14, 0
- Glycerophospholipid metabolism: 13, 25
- Fatty acid synthesis: 13, 7
- Fatty acid oxidation: 11, 14
- Pentose phosphate pathway: 11, 8
- Glycolysis/gluconeogenesis: 11, 30
- Pyrimidine synthesis: 10, 6
- Transport, peroxisomal: 10, 0
- Inositol phosphate metabolism: 9, 16
- Transport, lysosomal: 9, 1
- Pyruvate metabolism: 8, 4
- Purine synthesis: 8, 5
- Glycine, serine, alanine and threonine metabolism: 8, 6
- Sphingolipid metabolism: 7, 7
- Oxidative phosphorylation: 7, 95
- Urea cycle: 6, 5
- Squalene and cholesterol synthesis: 6, 7
- Propanoate metabolism: 5, 2
- Citric acid cycle: 5, 10
- Glyoxylate and dicarboxylate metabolism: 5, 21
- Vitamin A metabolism: 5, 3
- Phosphatidylinositol phosphate metabolism: 5, 3
- Glutamate metabolism: 4, 6
- Pyrimidine catabolism: 4, 1
- Taurine and hypotaurine metabolism: 3, 4
- R group synthesis: 3, 0
- Methionine and cysteine metabolism: 3, 2
- Arginine and Proline Metabolism: 3, 1
- Galactose metabolism: 3, 4
- Miscellaneous: 3, 12
- Tryptophan metabolism: 2, 4
- Triacylglycerol synthesis: 2, 8
- Fructose and mannose metabolism: 2, 3
- Glutathione metabolism: 2, 6
- C5-branched dibasic acid metabolism: 2, 0
- Vitamin D metabolism: 2, 0
- Tetrahydrobiopterin metabolism: 2, 2
- ROS detoxification: 1, 1
- Tyrosine metabolism: 1, 2
- Phenylalanine metabolism: 1, 1
- beta-Alanine metabolism: 1, 5
- Thiamine metabolism: 1, 0
- Alanine and aspartate metabolism: 1, 1
- Bile acid synthesis: 1, 1
- Vitamin B6 metabolism: 1, 1
- CoA synthesis: 1, 1
- Vitamin B2 metabolism: 1, 0

Biomass reaction protein component of biomass: 0.71619 L-alanine + 0.508867 L-argininium(1+) + 0.395779 L-asparagine + 0.499448 L-aspartate(1-) + 0.0659646 L-cysteine + 0.461756 L-glutamine + 0.546558 L-glutamate(1-) + 0.7633 glycine + 0.179051 L-histidine + 0.405212 L-isoleucine + 0.77272 L-leucine + 0.838683 L-lysinium(1+) + 0.216742 L-methionine + 0.367521 L-phenylalanine + 0.584249 L-proline + 0.555992 L-serine + 0.442904 L-threonine + 0.018847 L-tryptophan + 0.226161 L-tyrosine + 0.499448 L-valine + 29.2504 ATP(4-) + 29.2504 water => protein component of biomass + 29.2504 ADP(3-) + 29.2504 hydrogenphosphate + 29.2504 proton

Biomass reaction lipid component of biomass: 0.21032 cholesterol + 0.120186 cardiolipin + 0.240361 1-phosphatidyl-1D-myo-inositol(1-) + 1.59237 phosphatidylcholine + 0.570866 phosphatidylethanolamine + 0.0300412 phosphatidylglycerol(1-) + 0.180268 sphingomyelin d18:1(1+) + 0.0600928 phosphatidyl-L-serine(1-) => lipid component of biomass